A KEGG organism pathway
Organism: Burkholderia thailandensis E444 (Prokaryotes > Bacteria > Betaproteobacteria > Burkholderia)
Genes are placed on KEGG's reference pathway by orthology. The organism may not use every step.

Genes
BTJ_3118: bacterial transferase hexapeptide family protein [K03819; EC 2.3.1.-]
BTJ_4362: serine acetyltransferase, N-terminal family protein [K00640; EC 2.3.1.30]
cysE (BTJ_380): serine O-acetyltransferase [K00640; EC 2.3.1.30]

Name of this pathway: Exopolysaccharide biosynthesis - Burkholderia thailandensis E444
KEGG pathway btj00543
Class: Metabolism > Glycan biosynthesis and metabolism
